One subsystem of KBase model GCF_000204255.1, a genome-scale metabolic model of Chlamydia psittaci 6BC: 6 reactions and 3 genes.
The model file names no subsystems; reactions are grouped by the subsystem or pathway that their identifiers have in BiGG, VMH, KEGG or MetaCyc, so a group may be only a fragment of its pathway.

1. Biotin synthase, EC 2.8.1.6
   S-Adenosyl-L-methionine + S + Dethiobiotin → L-Methionine + H+ + BIOT + 5'-Deoxyadenosine  (cytosol)
   Genes: bioB

2. 2C-methyl-D-erythritol 2,4 cyclodiphosphate dehydratase
   NADH + H+ + 2-C-methyl-D-erythritol2-4-cyclodiphosphate → H2O + NAD + 1-Hydroxy-2-methyl-2-butenyl 4-diphosphate  (cytosol)
   Genes: G5O_RS07275

3. thiazole phosphate synthesis
   ATP + L-Tyrosine + L-Cysteine + 1-deoxy-D-xylulose5-phosphate → H2O + CO2 + PPi + AMP + L-Alanine + 2 H+ + 4-Methyl-5--2-phosphoethyl-thiazole + 4-Hydroxy-benzylalcohol  (cytosol)
   Genes: G5O_RS07160

4. 4-amino-2-methyl-5-phosphomethylpyrimidine synthetase
   H2O + NAD + AIR → NADH + 2 Formate + 4 H+ + 4-Amino-5-phosphomethyl-2-methylpyrimidine  (cytosol)

5. 2-Methyl-4-amino-5-hydroxymethylpyrimidine diphosphatase
   Phosphate + 2 H+ + 4-Amino-5-phosphomethyl-2-methylpyrimidine → H2O + 4-Amino-2-methyl-5-diphosphomethylpyrimidine  (cytosol)

6. S-adenosylmethione:2-demethylmenaquinone methyltransferase
   S-Adenosyl-L-methionine + 2-Demethylmenaquinone 8 → S-Adenosyl-homocysteine + H+ + Menaquinone 8  (cytosol)

Genes: bioB, G5O_RS07275, G5O_RS07160

Subsystem: Cofactor and Prosthetic Group Biosynthesis